Fatty acid biosynthesis in Nocardia seriolae
Subsystem of KBase model GCF_001865855.1, a genome-scale metabolic model of Nocardia seriolae. It holds 36 reactions and 84 genes.
The model file names no subsystems; reactions are grouped by the subsystem or pathway that their identifiers have in BiGG, VMH, KEGG or MetaCyc, so a group may be only a fragment of its pathway.

reaction | equation | compartment | EC | gene rule | PMID
rxn05353_c0: Butyryl-[acyl-carrier protein]:malonyl-CoA C-acyltransferase(decarboxylating, oxoacyl- and enoyl-reducing and thioester-hydrolysing) | NADPH + 2 H+ + But-2-enoyl-[acyl-carrier protein] => NADP + Butyryl-ACP | cytosol | 1.3.1.10 | NS506_RS26495 | -
rxn05346_c0: butyryl-[acyl-carrier protein]:malonyl-[acyl-carrier-protein] C-acyltransferase (decarboxylating) | Butyryl-ACP + Malonyl-acyl-carrierprotein- => CO2 + 3-Oxohexanoyl-[acp] + ACP | cytosol | 2.3.1.179, 2.3.1.180, 2.3.1.41 | NS506_RS14550 and NS506_RS01420 and NS506_RS17760 and NS506_RS17765 and NS506_RS29310 and NS506_RS07850 and NS506_RS17780 and NS506_RS04875 and NS506_RS29105 and NS506_RS17435 and NS506_RS05485 and NS506_RS17770 | -
rxn05337_c0: (3R)-3-Hydroxyhexanoyl-[acyl-carrier-protein]:NADP+ oxidoreductase | NADP + D-3-Hydroxyhexanoyl-[acp] <=> NADPH + 3-Oxohexanoyl-[acp] | cytosol | 1.1.1.100, 2.3.1.85, 2.3.1.86 | NS506_RS30765 and NS506_RS23345 and NS506_RS17790 and NS506_RS34370 and NS506_RS22720 and NS506_RS28460 and NS506_RS15950 and NS506_RS28870 and NS506_RS23735 and NS506_RS07910 and NS506_RS05170 and NS506_RS10495 and NS506_RS25365 and NS506_RS33265 and NS506_RS27315 and NS506_RS12255 and NS506_RS30335 and NS506_RS09230 and NS506_RS33245 and NS506_RS32940 and NS506_RS19575 and NS506_RS01350 and NS506_RS06255 and NS506_RS28010 and NS506_RS29415 and NS506_RS26185 and NS506_RS35375 and NS506_RS06990 and NS506_RS26220 and NS506_RS27065 and NS506_RS09120 and NS506_RS21290 and NS506_RS02070 | -
rxn05458_c0: [Acyl-carrier-protein] acetyltransferase | CoA + H+ + hexadecanoyl-acp <=> Palmitoyl-CoA + ACP | cytosol | - | NS506_RS14560 | -
rxn05465_c0: Malonyl-CoA:[acyl-carrier-protein] S-malonyltransferase | H+ + Malonyl-CoA + ACP <=> CoA + Malonyl-acyl-carrierprotein- | cytosol | 2.3.1.39, 2.3.1.85, 2.3.1.86 | NS506_RS14560 | -
rxn05350_c0: hexanoyl-[acyl-carrier protein]:malonyl-[acyl-carrier-protein] C-acyltransferase (decarboxylating) | H+ + Hexanoyl-ACP + Malonyl-acyl-carrierprotein- => CO2 + 3-oxooctanoyl-acp + ACP | cytosol | 2.3.1.179, 2.3.1.180, 2.3.1.41 | NS506_RS14550 and NS506_RS01420 and NS506_RS17760 and NS506_RS17765 and NS506_RS29310 and NS506_RS05485 and NS506_RS17780 and NS506_RS07850 and NS506_RS17435 and NS506_RS29105 and NS506_RS04875 and NS506_RS17770 | -
rxn05341_c0: (3R)-3-Hydroxyoctanoyl-[acyl-carrier-protein]:NADP+ oxidoreductase | NADP + (R)-3-Hydroxyoctanoyl-[acyl-carrier protein] <=> NADPH + H+ + 3-oxooctanoyl-acp | cytosol | 1.1.1.100, 2.3.1.85, 2.3.1.86 | NS506_RS23345 and NS506_RS30765 and NS506_RS17790 and NS506_RS34370 and NS506_RS22720 and NS506_RS28460 and NS506_RS15950 and NS506_RS28870 and NS506_RS23735 and NS506_RS07910 and NS506_RS05170 and NS506_RS10495 and NS506_RS25365 and NS506_RS33265 and NS506_RS27315 and NS506_RS12255 and NS506_RS30335 and NS506_RS09230 and NS506_RS33245 and NS506_RS32940 and NS506_RS19575 and NS506_RS01350 and NS506_RS06255 and NS506_RS28010 and NS506_RS35375 and NS506_RS06990 and NS506_RS26185 and NS506_RS29415 and NS506_RS26220 and NS506_RS27065 and NS506_RS09120 and NS506_RS21290 and NS506_RS02070 | -
rxn05349_c0: acetyl-CoA:[acyl-carrier-protein] S-acetyltransferase | Acetyl-CoA + ACP <=> CoA + Acetyl-ACP | cytosol | 2.3.1.179, 2.3.1.180, 2.3.1.38 | NS506_RS14550 and NS506_RS01420 and NS506_RS17760 and NS506_RS17765 and NS506_RS05485 and NS506_RS29310 and NS506_RS07850 and NS506_RS17780 and NS506_RS29105 and NS506_RS17435 and NS506_RS04875 and NS506_RS17770 | -
rxn05347_c0: Acyl-[acyl-carrier-protein]:malonyl-[acyl-carrier-protein] C-acyltransferase (decarboxylating) | Malonyl-acyl-carrierprotein- + Acetyl-ACP => CO2 + Acetoacetyl-ACP + ACP | cytosol | 2.3.1.179, 2.3.1.180, 2.3.1.41 | NS506_RS14550 and NS506_RS01420 and NS506_RS17760 and NS506_RS17765 and NS506_RS05485 and NS506_RS29310 and NS506_RS07850 and NS506_RS17780 and NS506_RS29105 and NS506_RS17435 and NS506_RS04875 and NS506_RS17770 | -
rxn05339_c0: (3R)-3-Hydroxybutanoyl-[acyl-carrier protein]:NADP+ oxidoreductase | NADP + (R)-3-Hydroxybutanoyl-[acyl-carrier protein] <=> NADPH + Acetoacetyl-ACP | cytosol | 1.1.1.100, 2.3.1.85, 2.3.1.86 | NS506_RS23345 and NS506_RS30765 and NS506_RS17790 and NS506_RS34370 and NS506_RS22720 and NS506_RS28460 and NS506_RS15950 and NS506_RS28870 and NS506_RS23735 and NS506_RS07910 and NS506_RS05170 and NS506_RS10495 and NS506_RS25365 and NS506_RS33265 and NS506_RS27315 and NS506_RS12255 and NS506_RS30335 and NS506_RS09230 and NS506_RS33245 and NS506_RS32940 and NS506_RS19575 and NS506_RS01350 and NS506_RS06255 and NS506_RS28010 and NS506_RS35375 and NS506_RS26185 and NS506_RS29415 and NS506_RS06990 and NS506_RS26220 and NS506_RS27065 and NS506_RS09120 and NS506_RS21290 and NS506_RS02070 | -
rxn09436_c0: fatty-acyl-ACP synthase (n-C14:0ACP), mitochondrial | H2O + 2 NADP + CO2 + Myristoyl-ACP + ACP => 2 NADPH + 2 H+ + Dodecanoyl-ACP + Malonyl-acyl-carrierprotein- | cytosol | - | - | -
rxn05345_c0: dodecanoyl-[acyl-carrier-protein]:malonyl-[acyl-carrier-protein] C-acyltransferase (decarboxylating) | Dodecanoyl-ACP + Malonyl-acyl-carrierprotein- => CO2 + 3-oxotetradecanoyl-acp + ACP | cytosol | 2.3.1.179, 2.3.1.180, 2.3.1.41 | NS506_RS14550 and NS506_RS01420 and NS506_RS17760 and NS506_RS17765 and NS506_RS29310 and NS506_RS17780 and NS506_RS07850 and NS506_RS04875 and NS506_RS17435 and NS506_RS29105 and NS506_RS05485 and NS506_RS17770 | -
rxn05342_c0: (3R)-3-Hydroxytetradecanoyl-[acyl-carrier-protein]:NADP+ oxidoreductase | NADP + HMA <=> NADPH + 3-oxotetradecanoyl-acp | cytosol | 1.1.1.100, 2.3.1.85, 2.3.1.86 | NS506_RS23345 and NS506_RS30765 and NS506_RS17790 and NS506_RS34370 and NS506_RS22720 and NS506_RS28460 and NS506_RS15950 and NS506_RS28870 and NS506_RS23735 and NS506_RS07910 and NS506_RS05170 and NS506_RS25365 and NS506_RS10495 and NS506_RS33265 and NS506_RS27315 and NS506_RS12255 and NS506_RS30335 and NS506_RS09230 and NS506_RS33245 and NS506_RS32940 and NS506_RS19575 and NS506_RS01350 and NS506_RS06255 and NS506_RS28010 and NS506_RS35375 and NS506_RS06990 and NS506_RS29415 and NS506_RS26185 and NS506_RS26220 and NS506_RS27065 and NS506_RS09120 and NS506_RS21290 and NS506_RS02070 | -
rxn05348_c0: Decanoyl-[acyl-carrier protein]:malonyl-[acyl-carrier-protein] C-acyltransferase (decarboxylating) | Decanoyl-ACP + Malonyl-acyl-carrierprotein- => CO2 + 3-oxododecanoyl-acp + ACP | cytosol | 2.3.1.179, 2.3.1.180, 2.3.1.41 | NS506_RS14550 and NS506_RS01420 and NS506_RS17760 and NS506_RS17765 and NS506_RS05485 and NS506_RS29310 and NS506_RS07850 and NS506_RS17780 and NS506_RS29105 and NS506_RS17435 and NS506_RS04875 and NS506_RS17770 | -
rxn05340_c0: (3R)-3-Hydroxydodecanoyl-[acyl-carrier-protein]:NADP+ oxidoreductase | NADP + D-3-Hydroxydodecanoyl-[acp] <=> NADPH + 3-oxododecanoyl-acp | cytosol | 1.1.1.100, 2.3.1.85, 2.3.1.86 | NS506_RS23345 and NS506_RS30765 and NS506_RS17790 and NS506_RS34370 and NS506_RS22720 and NS506_RS28460 and NS506_RS15950 and NS506_RS28870 and NS506_RS23735 and NS506_RS07910 and NS506_RS05170 and NS506_RS25365 and NS506_RS10495 and NS506_RS33265 and NS506_RS27315 and NS506_RS12255 and NS506_RS30335 and NS506_RS09230 and NS506_RS33245 and NS506_RS32940 and NS506_RS19575 and NS506_RS01350 and NS506_RS06255 and NS506_RS28010 and NS506_RS35375 and NS506_RS06990 and NS506_RS29415 and NS506_RS26185 and NS506_RS26220 and NS506_RS27065 and NS506_RS09120 and NS506_RS21290 and NS506_RS02070 | -
rxn05344_c0: Tetradecanoyl-[acyl-carrier protein]:malonyl-[acyl-carrier-protein] C-acyltransferase (decarboxylating) | Myristoyl-ACP + Malonyl-acyl-carrierprotein- => CO2 + 3-oxohexadecanoyl-acp + ACP | cytosol | 2.3.1.179, 2.3.1.180, 2.3.1.41 | NS506_RS14550 and NS506_RS01420 and NS506_RS17760 and NS506_RS17765 and NS506_RS29310 and NS506_RS07850 and NS506_RS17780 and NS506_RS04875 and NS506_RS29105 and NS506_RS17435 and NS506_RS05485 and NS506_RS17770 | -
rxn05336_c0: (3R)-3-Hydroxypalmitoyl-[acyl-carrier-protein]:NADP+ oxidoreductase | NADP + R-3-hydroxypalmitoyl-acyl-carrierprotein- <=> NADPH + 3-oxohexadecanoyl-acp | cytosol | 1.1.1.100, 2.3.1.85, 2.3.1.86 | NS506_RS23345 and NS506_RS30765 and NS506_RS17790 and NS506_RS34370 and NS506_RS22720 and NS506_RS28460 and NS506_RS15950 and NS506_RS28870 and NS506_RS23735 and NS506_RS07910 and NS506_RS05170 and NS506_RS25365 and NS506_RS10495 and NS506_RS33265 and NS506_RS27315 and NS506_RS12255 and NS506_RS30335 and NS506_RS09230 and NS506_RS33245 and NS506_RS32940 and NS506_RS19575 and NS506_RS01350 and NS506_RS06255 and NS506_RS28010 and NS506_RS35375 and NS506_RS06990 and NS506_RS29415 and NS506_RS26185 and NS506_RS26220 and NS506_RS27065 and NS506_RS09120 and NS506_RS21290 and NS506_RS02070 | -
rxn05343_c0: Octanoyl-[acyl-carrier protein]:malonyl-[acyl-carrier-protein] C-acyltransferase (decarboxylating) | Octanoyl-ACP + Malonyl-acyl-carrierprotein- => CO2 + 3-oxodecanoyl-acp + ACP | cytosol | 2.3.1.179, 2.3.1.180, 2.3.1.41 | NS506_RS14550 and NS506_RS01420 and NS506_RS17760 and NS506_RS17765 and NS506_RS29310 and NS506_RS07850 and NS506_RS17780 and NS506_RS04875 and NS506_RS29105 and NS506_RS17435 and NS506_RS05485 and NS506_RS17770 | -
rxn05338_c0: (3R)-3-Hydroxydecanoyl-[acyl-carrier-protein]:NADP+ oxidoreductase | NADP + (R)-3-Hydroxydecanoyl-[acyl-carrier protein] <=> NADPH + H+ + 3-oxodecanoyl-acp | cytosol | 1.1.1.100, 2.3.1.85, 2.3.1.86 | NS506_RS30765 and NS506_RS23345 and NS506_RS17790 and NS506_RS34370 and NS506_RS22720 and NS506_RS28460 and NS506_RS15950 and NS506_RS28870 and NS506_RS23735 and NS506_RS07910 and NS506_RS05170 and NS506_RS25365 and NS506_RS10495 and NS506_RS33265 and NS506_RS27315 and NS506_RS12255 and NS506_RS30335 and NS506_RS09230 and NS506_RS33245 and NS506_RS32940 and NS506_RS19575 and NS506_RS01350 and NS506_RS06255 and NS506_RS28010 and NS506_RS29415 and NS506_RS06990 and NS506_RS26185 and NS506_RS35375 and NS506_RS26220 and NS506_RS27065 and NS506_RS09120 and NS506_RS21290 and NS506_RS02070 | -
rxn06672_c0: biotin-carboxyl-carrier-protein:carbon-dioxide ligase (ADP-forming) | ATP + H2CO3 + Holo-[carboxylase] <=> ADP + Phosphate + H+ + Carboxybiotin-carboxyl-carrier protein | cytosol | 6.3.4.14 | NS506_RS35495 and NS506_RS32745 | -
rxn05324_c0: Dodecanoyl-[acyl-carrier protein]:malonyl-CoA C-acyltransferase(decarboxylating, oxoacyl- and enoyl-reducing) | NADH + 2 H+ + (2E)-Dodecenoyl-[acp] => NAD + Dodecanoyl-ACP | cytosol | 1.3.1.9, 2.3.1.86 | NS506_RS23730 | -
rxn05351_c0: Tetradecanoyl-[acyl-carrier protein]:malonyl-CoA C-acyltransferase(decarboxylating, oxoacyl- and enoyl-reducing and thioester-hydrolysing) | NADPH + 2 H+ + (2E)-Tetradecenoyl-[acp] => NADP + Myristoyl-ACP | cytosol | 1.3.1.10, 2.3.1.85 | NS506_RS26495 | -
rxn05327_c0: Decanoyl-[acyl-carrier protein]:malonyl-CoA C-acyltransferase(decarboxylating, oxoacyl- and enoyl-reducing) | NADH + 2 H+ + (2E)-Decenoyl-[acp] => NAD + Decanoyl-ACP | cytosol | 1.3.1.9, 2.3.1.86 | NS506_RS23730 | -
rxn05356_c0: Decanoyl-[acyl-carrier protein]:malonyl-CoA C-acyltransferase(decarboxylating, oxoacyl- and enoyl-reducing and thioester-hydrolysing) | NADPH + 2 H+ + (2E)-Decenoyl-[acp] => NADP + Decanoyl-ACP | cytosol | 1.3.1.10, 2.3.1.85 | NS506_RS26495 | -
rxn05322_c0: Butyryl-[acyl-carrier protein]:malonyl-CoA C-acyltransferase(decarboxylating, oxoacyl- and enoyl-reducing) | NADH + 2 H+ + But-2-enoyl-[acyl-carrier protein] => NAD + Butyryl-ACP | cytosol | 1.3.1.9, 2.3.1.86 | NS506_RS23730 | -
rxn07579_c0: rxn07579 | NADH + H+ + (2E)-Octadecenoyl-[acp] <=> NAD + Stearoyl-[acyl-carrier protein] | cytosol | 1.3.1.-, 1.3.1.9 | NS506_RS23730 | -
rxn09450_c0: fatty-acid--CoA ligase (hexadecenoate), peroxisomal | ATP + CoA + hexadecenoate => PPi + AMP + Hexadecenoyl-CoA | cytosol | - | NS506_RS09335 and NS506_RS26685 and NS506_RS29480 and NS506_RS06400 and NS506_RS37255 and NS506_RS29510 and NS506_RS08065 and NS506_RS02545 and NS506_RS13020 and NS506_RS34835 and NS506_RS15960 and NS506_RS09810 and NS506_RS26830 and NS506_RS12235 and NS506_RS14185 and NS506_RS23090 and NS506_RS33235 and NS506_RS02035 and NS506_RS22925 and NS506_RS13025 and NS506_RS08710 and NS506_RS10485 and NS506_RS14430 and NS506_RS12240 and NS506_RS27350 and NS506_RS00825 and NS506_RS20320 and NS506_RS19595 and NS506_RS09300 and NS506_RS25855 and NS506_RS06245 and NS506_RS17600 and NS506_RS09720 and NS506_RS24790 | -
rxn05357_c0: Hexanoyl-[acyl-carrier protein]:oxoacyl- and enoyl-reducing and thioester-hydrolysing) | NADPH + H+ + (2E)-Hexenoyl-[acp] => NADP + Hexanoyl-ACP | cytosol | 1.3.1.10, 1.3.1.39, 2.3.1.85 | NS506_RS26495 | -
rxn05325_c0: Octanoyl-[acyl-carrier protein]:malonyl-CoA C-acyltransferase(decarboxylating, oxoacyl- and enoyl-reducing) | NADH + H+ + (2E)-Octenoyl-[acp] => NAD + Octanoyl-ACP | cytosol | 1.3.1.9, 2.3.1.86 | NS506_RS23730 | -
rxn00947_c0: Palmitate:CoA ligase (AMP-forming) | ATP + CoA + Palmitate => PPi + AMP + H+ + Palmitoyl-CoA | cytosol | 6.2.1.3 | NS506_RS09335 and NS506_RS17600 and NS506_RS29480 and NS506_RS06400 and NS506_RS37255 and NS506_RS29510 and NS506_RS02545 and NS506_RS08065 and NS506_RS13020 and NS506_RS34835 and NS506_RS15960 and NS506_RS09810 and NS506_RS12235 and NS506_RS14185 and NS506_RS26830 and NS506_RS23090 and NS506_RS33235 and NS506_RS02035 and NS506_RS22925 and NS506_RS08710 and NS506_RS10485 and NS506_RS13025 and NS506_RS14430 and NS506_RS12240 and NS506_RS27350 and NS506_RS00825 and NS506_RS20320 and NS506_RS19595 and NS506_RS09300 and NS506_RS25855 and NS506_RS06245 and NS506_RS26685 and NS506_RS09720 and NS506_RS24790 | -
rxn05354_c0: Hexadecanoyl-[acyl-carrier protein:malonyl-CoA C-acyltransferase(decarboxylating, oxoacyl- and enoyl-reducing and thioester-hydrolysing) | NADPH + H+ + (2E)-Hexadecenoyl-[acp] => NADP + hexadecanoyl-acp | cytosol | 1.3.1.10, 2.3.1.85 | NS506_RS26495 | -
rxn05355_c0: Dodecanoyl-[acyl-carrier protein]: malonyl-CoA C-acyltransferase(decarboxylating, oxoacyl- and enoyl-reducing and thioester-hydrolysing) | NADPH + 2 H+ + (2E)-Dodecenoyl-[acp] => NADP + Dodecanoyl-ACP | cytosol | 1.3.1.10, 1.3.1.39, 2.3.1.85 | NS506_RS26495 | -
rxn05328_c0: Hexadecanoyl-[acyl-carrier protein]:malonyl-CoA C-acyltransferase(decarboxylating, oxoacyl- and enoyl-reducing) | NADH + H+ + (2E)-Hexadecenoyl-[acp] => NAD + hexadecanoyl-acp | cytosol | 1.3.1.9, 2.3.1.86 | NS506_RS23730 | -
rxn05323_c0: Tetradecanoyl-[acyl-carrier protein]:malonyl-CoA C-acyltransferase(decarboxylating, oxoacyl- and enoyl-reducing) | NADH + 2 H+ + (2E)-Tetradecenoyl-[acp] => NAD + Myristoyl-ACP | cytosol | 1.3.1.9, 2.3.1.86 | NS506_RS23730 | -
rxn05352_c0: Octanoyl-[acyl-carrier protein]:malonyl-CoA C-acyltransferase(decarboxylating, oxoacyl- and enoyl-reducing and thioester-hydrolysing) | NADPH + H+ + (2E)-Octenoyl-[acp] => NADP + Octanoyl-ACP | cytosol | 1.3.1.10, 1.3.1.39, 2.3.1.85 | NS506_RS26495 | -
rxn05326_c0: Hexanoyl-[acyl-carrier protein]:malonyl-CoA C-acyltransferase(decarboxylating, oxoacyl- and enoyl-reducing) | NADH + H+ + (2E)-Hexenoyl-[acp] => NAD + Hexanoyl-ACP | cytosol | 1.3.1.9, 2.3.1.86 | NS506_RS23730 | -